acaldus (SophiaSantos/DesignOptimizationMicrobialCommunities): Glycolysis / Gluconeogenesis
Organism: an organism or community that the file does not name
20 reactions.
The model file names no subsystems; reactions are grouped by the subsystem or pathway that their identifiers have in BiGG, VMH, KEGG or MetaCyc, so a group may be only a fragment of its pathway.

- 2-Phospho-D-glycerate ⇌ Phosphoenolpyruvate + H2O in the cytoplasmic. 2-Phospho-D-glycerate <=> Phosphoenolpyruvate + H2O, no gene assigned.
- ADP + Phosphoenolpyruvate → ATP + Pyruvate in the cytoplasmic. ADP + Phosphoenolpyruvate => ATP + Pyruvate, no gene assigned.
- Thiamin diphosphate + Pyruvate → 2-(alpha-Hydroxyethyl)thiamine diphosphate + CO2 in the cytoplasmic. Pyruvate + Thiamin diphosphate => 2-(alpha-Hydroxyethyl)thiamine diphosphate + CO2, no gene assigned.
- Enzyme N6-(lipoyl)lysine + 2-(alpha-Hydroxyethyl)thiamine diphosphate → Thiamin diphosphate + [Dihydrolipoyllysine-residue acetyltransferase] S-acetyldihydrolipoyllysine in the cytoplasmic. Enzyme N6-(lipoyl)lysine + 2-(alpha-Hydroxyethyl)thiamine diphosphate => Thiamin diphosphate + [Dihydrolipoyllysine-residue acetyltransferase] S-acetyldihydrolipoyllysine, no gene assigned.
- CoA + [Dihydrolipoyllysine-residue acetyltransferase] S-acetyldihydrolipoyllysine → Enzyme N6-(dihydrolipoyl)lysine + Acetyl-CoA in the cytoplasmic. CoA + [Dihydrolipoyllysine-residue acetyltransferase] S-acetyldihydrolipoyllysine => Enzyme N6-(dihydrolipoyl)lysine + Acetyl-CoA, no gene assigned.
- NAD+ + Enzyme N6-(dihydrolipoyl)lysine ⇌ Enzyme N6-(lipoyl)lysine + NADH + H+ in the cytoplasmic. NAD+ + Enzyme N6-(dihydrolipoyl)lysine <=> NADH + Enzyme N6-(lipoyl)lysine + H+, no gene assigned.
- Acetate + CoA + ATP ⇌ ADP + Orthophosphate + Acetyl-CoA in the cytoplasmic. ATP + Acetate + CoA <=> ADP + Acetyl-CoA + Orthophosphate, no gene assigned.
- alpha-D-Glucose + ATP → ADP + alpha-D-Glucose 6-phosphate in the cytoplasmic. ATP + alpha-D-Glucose => ADP + alpha-D-Glucose 6-phosphate, no gene assigned.
- alpha-D-Glucose 6-phosphate ⇌ beta-D-Glucose 6-phosphate in the cytoplasmic. alpha-D-Glucose 6-phosphate <=> beta-D-Glucose 6-phosphate, no gene assigned.
- beta-D-Glucose 6-phosphate ⇌ beta-D-Fructose 6-phosphate in the cytoplasmic. beta-D-Glucose 6-phosphate <=> beta-D-Fructose 6-phosphate, no gene assigned.
- alpha-D-Glucose 6-phosphate ⇌ beta-D-Fructose 6-phosphate in the cytoplasmic. alpha-D-Glucose 6-phosphate <=> beta-D-Fructose 6-phosphate, no gene assigned.
- ATP + beta-D-Fructose 6-phosphate → ADP + beta-D-Fructose 1,6-bisphosphate in the cytoplasmic. ATP + beta-D-Fructose 6-phosphate => ADP + beta-D-Fructose 1,6-bisphosphate, no gene assigned.
- beta-D-Fructose 1,6-bisphosphate ⇌ D-Glyceraldehyde 3-phosphate + Glycerone phosphate in the cytoplasmic. beta-D-Fructose 1,6-bisphosphate <=> Glycerone phosphate + D-Glyceraldehyde 3-phosphate, no gene assigned.
- D-Glyceraldehyde 3-phosphate ⇌ Glycerone phosphate in the cytoplasmic. D-Glyceraldehyde 3-phosphate <=> Glycerone phosphate, no gene assigned.
- 3-Phospho-D-glyceroyl phosphate + NADH + H+ ⇌ D-Glyceraldehyde 3-phosphate + Orthophosphate + NAD+ in the cytoplasmic. NADH + H+ + 3-Phospho-D-glyceroyl phosphate <=> Orthophosphate + NAD+ + D-Glyceraldehyde 3-phosphate, no gene assigned.
- H2O + beta-D-Fructose 1,6-bisphosphate → Orthophosphate + beta-D-Fructose 6-phosphate in the cytoplasmic. beta-D-Fructose 1,6-bisphosphate + H2O => beta-D-Fructose 6-phosphate + Orthophosphate, no gene assigned.
- D-Glucose 1-phosphate ⇌ alpha-D-Glucose 6-phosphate in the cytoplasmic. D-Glucose 1-phosphate <=> alpha-D-Glucose 6-phosphate, no gene assigned.
- D-Glucose 1-phosphate ⇌ D-Glucose 6-phosphate in the cytoplasmic. D-Glucose 1-phosphate <=> D-Glucose 6-phosphate, no gene assigned.
- 2-Phospho-D-glycerate ⇌ 3-Phospho-D-glycerate in the cytoplasmic. 2-Phospho-D-glycerate <=> 3-Phospho-D-glycerate, no gene assigned.
- ATP + 3-Phospho-D-glycerate ⇌ 3-Phospho-D-glyceroyl phosphate + ADP in the cytoplasmic. ATP + 3-Phospho-D-glycerate <=> ADP + 3-Phospho-D-glyceroyl phosphate, no gene assigned.